Path2Models BMID000000140851: Butirosin and neomycin biosynthesis
Organism: Bacillus amyloliquefaciens (strain FZB42)
2 reactions and 2 genes.
The model assigns no subsystems; reactions are grouped by the KEGG pathway of their KEGG reaction, so a group may be only a fragment of its pathway. Arrows are two-way because the pipeline did not curate directions.

1. ATP:D-glucose 6-phosphotransferase, EC 2.7.1.1, 2.7.1.2
   H(+) + beta-D-glucose 6-phosphate(2-) + ADP <-> ATP + D-glucopyranose  (intracellular)
   Genes: glcK [RBAM_023170]
   KEGG R00299

2. FMNH2:NADP+ oxidoreductase, EC 1.5.1.-, 1.5.1.29, 1.5.1.38, 1.5.1.39
   2 H(+) + flavin mononucleotide + NADPH <-> FMNH2 + NADP(+)  (intracellular)
   Genes: MetaCyc_GCM4_3533_MONOMER
   KEGG R05706

Genes: glcK, MetaCyc_GCM4_3533_MONOMER